A KEGG organism pathway
Organism: Halomonas binhaiensis (Prokaryotes > Bacteria > other Gammaproteobacteria > Halomonas) (part 1 of 2)
Genes are placed on KEGG's reference pathway by orthology. The organism may not use every step.

Reaction sequence 1:
1. Uroporphyrinogen III => Precorrin 2. 2 S-Adenosyl-L-methionine + Uroporphyrinogen III <=> 2 S-Adenosyl-L-homocysteine + Precorrin 2 (R03194, EC 2.1.1.107). Catalysed by uroporphyrin-III C-methyltransferase / precorrin-2 dehydrogenase / sirohydrochlorin ferrochelatase: cobA (E4T21_08535); uroporphyrin-III C-methyltransferase: cobA (E4T21_13810).
2. Precorrin 2 => Precorrin 3A. S-Adenosyl-L-methionine + Precorrin 2 <=> S-Adenosyl-L-homocysteine + Precorrin 3A + H+ (R03948, EC 2.1.1.130). Catalysed by precorrin-2/cobalt-factor-2 C20-methyltransferase: cobI (E4T21_07705).
3. Precorrin 3A => Precorrin 3B. Precorrin 3A + Oxygen + NADH + H+ <=> Precorrin 3B + NAD+ + H2O (R05217, EC 1.14.13.83). Catalysed by precorrin-3B synthase: E4T21_07695.
4. Precorrin 3B => Precorrin 4. S-Adenosyl-L-methionine + Precorrin 3B <=> S-Adenosyl-L-homocysteine + Precorrin 4 (R05180, EC 2.1.1.131). Catalysed by precorrin-3B C17-methyltransferase / cobalt-factor III methyltransferase: cobJ (E4T21_07710).
5. Precorrin 4 => Precorrin 5. S-Adenosyl-L-methionine + Precorrin 4 <=> S-Adenosyl-L-homocysteine + Precorrin 5 (R05181, EC 2.1.1.133). Catalysed by precorrin-4/cobalt-precorrin-4 C11-methyltransferase: cobM (E4T21_07730).
6. Precorrin 5 => Precorrin 6X. Precorrin 6X + Acetate + S-Adenosyl-L-homocysteine <=> Precorrin 5 + S-Adenosyl-L-methionine + H2O (R05219, EC 2.1.1.152). Catalysed by precorrin-6A synthase: E4T21_07735.
7. Precorrin 6X => Precorrin 6Y. Precorrin 6Y + NADP+ <=> Precorrin 6X + NADPH + H+ (R05150, EC 1.3.1.54). Catalysed by precorrin-6A/cobalt-precorrin-6A reductase: E4T21_07715.
8. Precorrin 6Y => Precorrin 8X. 2 S-Adenosyl-L-methionine + Precorrin 6Y <=> 2 S-Adenosyl-L-homocysteine + Precorrin 8X + CO2 (R05149, EC 2.1.1.132). Catalysed by precorrin-6B C5,15-methyltransferase / cobalt-precorrin-6B C5,C15-methyltransferase: cbiE (E4T21_07720).
9. Precorrin 8X <=> Hydrogenobyrinate (R05177, EC 5.4.99.61). Catalysed by precorrin-8X/cobalt-precorrin-8 methylmutase: E4T21_07700.
10. Hydrogenobyrinate => Hydrogenobyrinate a,c diamide. Hydrogenobyrinate + 2 L-Glutamine + 2 ATP + 2 H2O <=> Hydrogenobyrinate a,c diamide + 2 Orthophosphate + 2 L-Glutamate + 2 ADP (R05224, EC 6.3.5.9). Catalysed by cobyrinic acid a,c-diamide synthase: E4T21_07680.
11. Hydrogenobyrinate a,c diamide => Cob(II)yrinate a,c diamide. Hydrogenobyrinate a,c diamide + Cobalt ion + ATP + H2O <=> Cob(II)yrinate a,c diamide + Orthophosphate + ADP + H+ (R05227, EC 6.6.1.2). Catalysed by cobaltochelatase CobN: cobN (E4T21_07690); cobaltochelatase CobS: E4T21_05925; cobaltochelatase CobT: E4T21_05920.

Reaction sequence 2 (genes listed for only part of it):
1. GTP => Formamidopyrimidine nucleoside triphosphate. GTP + H2O <=> Formamidopyrimidine nucleoside triphosphate (R00428, EC 3.5.4.16). Catalysed by GTP cyclohydrolase IA: folE (E4T21_07870); GTP cyclohydrolase IB: E4T21_12365.
2. Formamidopyrimidine nucleoside triphosphate => 2,5-Diaminopyrimidine nucleoside triphosphate. Formamidopyrimidine nucleoside triphosphate + H2O <=> 2,5-Diaminopyrimidine nucleoside triphosphate + Formate (R05046, EC 3.5.4.16). Catalysed by GTP cyclohydrolase IA: folE; GTP cyclohydrolase IB: E4T21_12365.
3. 2,5-Diaminopyrimidine nucleoside triphosphate <=> 2,5-Diamino-6-(5'-triphosphoryl-3',4'-trihydroxy-2'-oxopentyl)-amino-4-oxopyrimidine (R05048, EC 3.5.4.16). Catalysed by GTP cyclohydrolase IA: folE; GTP cyclohydrolase IB: E4T21_12365.
4. 2,5-Diamino-6-(5'-triphosphoryl-3',4'-trihydroxy-2'-oxopentyl)-amino-4-oxopyrimidine => 7,8-Dihydroneopterin 3'-triphosphate. 7,8-Dihydroneopterin 3'-triphosphate + H2O <=> 2,5-Diamino-6-(5'-triphosphoryl-3',4'-trihydroxy-2'-oxopentyl)-amino-4-oxopyrimidine (R04639, EC 3.5.4.16). Catalysed by GTP cyclohydrolase IA: folE; GTP cyclohydrolase IB: E4T21_12365.
5. 7,8-Dihydroneopterin 3'-triphosphate => Dihydroneopterin phosphate. Reaction R04638. No gene is listed for this step.
6. Dihydroneopterin phosphate => 7,8-Dihydroneopterin. Reaction R04621. No gene is listed for this step.
Alternative to steps 5-6: 7,8-Dihydroneopterin 3'-triphosphate => 7,8-Dihydroneopterin. 7,8-Dihydroneopterin 3'-triphosphate + 3 H2O <=> 7,8-Dihydroneopterin + 3 Orthophosphate (R04620, EC 3.1.3.1). Catalysed by alkaline phosphatase D: E4T21_10175.
7. 7,8-Dihydroneopterin => 6-(Hydroxymethyl)-7,8-dihydropterin. 7,8-Dihydroneopterin <=> Glycolaldehyde + 6-(Hydroxymethyl)-7,8-dihydropterin (R03504, EC 4.1.2.25). Catalysed by 7,8-dihydroneopterin aldolase/epimerase/oxygenase: folB (E4T21_03625).
8. 6-(Hydroxymethyl)-7,8-dihydropterin => 6-Hydroxymethyl-7,8-dihydropterin diphosphate. ATP + 6-(Hydroxymethyl)-7,8-dihydropterin <=> AMP + 6-Hydroxymethyl-7,8-dihydropterin diphosphate (R03503, EC 2.7.6.3). Catalysed by 2-amino-4-hydroxy-6-hydroxymethyldihydropteridine diphosphokinase: folK (E4T21_03630), folK (E4T21_19820).
9. From the product of step 7: 6-(Hydroxymethyl)-7,8-dihydropterin => Dihydropteroate. 6-(Hydroxymethyl)-7,8-dihydropterin + 4-Aminobenzoate <=> Dihydropteroate + H2O (R03066, EC 2.5.1.15). Catalysed by dihydropteroate synthase: folP (E4T21_19015).
10. From the product of step 8: 6-Hydroxymethyl-7,8-dihydropterin diphosphate => Dihydropteroate. 6-Hydroxymethyl-7,8-dihydropterin diphosphate + 4-Aminobenzoate <=> Diphosphate + Dihydropteroate (R03067, EC 2.5.1.15). Catalysed by dihydropteroate synthase: folP.
11. Dihydropteroate => Dihydrofolate. ATP + Dihydropteroate + L-Glutamate <=> ADP + Orthophosphate + Dihydrofolate (R02237, EC 6.3.2.12, 6.3.2.17). Catalysed by dihydrofolate synthase / folylpolyglutamate synthase: folC (E4T21_08375).
12. Dihydrofolate <=> Tetrahydrofolate. Tetrahydrofolate + NAD+ <=> Dihydrofolate + NADH + H+ (R00936, EC 1.5.1.3). Catalysed by dihydrofolate reductase: E4T21_04405. Alternatively: Tetrahydrofolate + NADP+ <=> Dihydrofolate + NADPH + H+ (R00939, EC 1.5.1.3). Catalysed by dihydrofolate reductase: E4T21_04405.

Reaction sequence 3:
1. L-Aspartate => Iminoaspartate. L-Aspartate + Oxygen <=> Iminoaspartate + Hydrogen peroxide (R00481, EC 1.4.3.16). Catalysed by L-aspartate oxidase: nadB (E4T21_11335). Alternatively: L-Aspartate + NAD+ <=> Iminoaspartate + NADH + H+ (R07410, EC 1.4.1.21). Catalysed by aspartate dehydrogenase: E4T21_01305. Alternatively: L-Aspartate + NADP+ <=> Iminoaspartate + NADPH + H+ (R07407, EC 1.4.1.21). Catalysed by aspartate dehydrogenase: E4T21_01305.
2. Iminoaspartate => Quinolinate. Quinolinate + 2 H2O + Orthophosphate <=> Iminoaspartate + Glycerone phosphate (R04292, EC 2.5.1.72). Catalysed by quinolinate synthase: nadA (E4T21_16170).
3. Quinolinate => Nicotinate D-ribonucleotide. Nicotinate D-ribonucleotide + Diphosphate + CO2 <=> Quinolinate + 5-Phospho-alpha-D-ribose 1-diphosphate (R03348, EC 2.4.2.19). Catalysed by nicotinate-nucleotide pyrophosphorylase (carboxylating): E4T21_16110.
4. Nicotinate D-ribonucleotide => Deamino-NAD+. ATP + Nicotinate D-ribonucleotide <=> Diphosphate + Deamino-NAD+ (R03005, EC 2.7.7.18). Catalysed by nicotinate-nucleotide adenylyltransferase: nadD (E4T21_07985).
5. Deamino-NAD+ => NAD+. ATP + Deamino-NAD+ + L-Glutamine + H2O <=> AMP + Diphosphate + NAD+ + L-Glutamate (R00257, EC 6.3.5.1). Catalysed by NAD+ synthase (glutamine-hydrolysing): E4T21_02570.

Reaction sequence 4:
1. D-Erythrose 4-phosphate <=> 4-Phospho-D-erythronate. D-Erythrose 4-phosphate + NAD+ + H2O <=> 4-Phospho-D-erythronate + NADH + H+ (R01825, EC 1.2.1.72). Catalysed by D-erythrose 4-phosphate dehydrogenase: E4T21_18855.
2. 4-Phospho-D-erythronate <=> 2-Oxo-3-hydroxy-4-phosphobutanoate. 4-Phospho-D-erythronate + NAD+ <=> 2-Oxo-3-hydroxy-4-phosphobutanoate + NADH + H+ (R04210, EC 1.1.1.290). Catalysed by erythronate-4-phosphate dehydrogenase: pdxB (E4T21_05985).
3. 2-Oxo-3-hydroxy-4-phosphobutanoate <=> O-Phospho-4-hydroxy-L-threonine. O-Phospho-4-hydroxy-L-threonine + 2-Oxoglutarate <=> 2-Oxo-3-hydroxy-4-phosphobutanoate + L-Glutamate (R05085, EC 2.6.1.52). Catalysed by phosphoserine aminotransferase: serC (E4T21_10970).
4. O-Phospho-4-hydroxy-L-threonine => 2-Amino-3-oxo-4-phosphonooxybutyrate. O-Phospho-4-hydroxy-L-threonine + NAD+ <=> 2-Amino-3-oxo-4-phosphonooxybutyrate + NADH + H+ (R05681, EC 1.1.1.262). Catalysed by 4-hydroxythreonine-4-phosphate dehydrogenase: pdxA (E4T21_03590), E4T21_13290.
5. 2-Amino-3-oxo-4-phosphonooxybutyrate => 3-Amino-2-oxopropyl phosphate. 2-Amino-3-oxo-4-phosphonooxybutyrate <=> 3-Amino-2-oxopropyl phosphate + CO2 (R07406, EC 1.1.1.262). Catalysed by 4-hydroxythreonine-4-phosphate dehydrogenase: pdxA, E4T21_13290.
6. 3-Amino-2-oxopropyl phosphate => Pyridoxine phosphate. 3-Amino-2-oxopropyl phosphate + 1-Deoxy-D-xylulose 5-phosphate <=> Pyridoxine phosphate + Orthophosphate + 2 H2O (R05838, EC 2.6.99.2). Catalysed by pyridoxine 5-phosphate synthase: pdxJ (E4T21_07555).
7. Pyridoxine phosphate => Pyridoxal phosphate. Pyridoxine phosphate + Oxygen <=> Hydrogen peroxide + Pyridoxal phosphate (R00278, EC 1.4.3.5). Catalysed by pyridoxamine 5'-phosphate oxidase: pdxH (E4T21_09445).

Reaction sequence 5:
1. UMP <=> UDP. ATP + UMP <=> ADP + UDP (R00158, EC 2.7.4.22). Catalysed by uridylate kinase: pyrH (E4T21_02955).
2. UDP <=> UTP. ATP + UDP <=> ADP + UTP (R00156, EC 2.7.4.6). Catalysed by nucleoside-diphosphate kinase: ndk (E4T21_17805).
3. UTP => CTP. ATP + UTP + Ammonia <=> ADP + Orthophosphate + CTP (R00571, EC 6.3.4.2). Catalysed by CTP synthase: E4T21_03230. Alternatively: ATP + UTP + L-Glutamine + H2O <=> ADP + Orthophosphate + CTP + L-Glutamate (R00573, EC 6.3.4.2). Catalysed by CTP synthase: E4T21_03230.
4. CTP <=> CDP. ATP + CDP <=> ADP + CTP (R00570, EC 2.7.4.6). Catalysed by nucleoside-diphosphate kinase: ndk.

Reaction sequence 6:
1. Pantothenate => D-4'-Phosphopantothenate. ATP + Pantothenate <=> ADP + D-4'-Phosphopantothenate (R03018, EC 2.7.1.33). Catalysed by type III pantothenate kinase: E4T21_01770.
2. D-4'-Phosphopantothenate => (R)-4'-Phosphopantothenoyl-L-cysteine. CTP + D-4'-Phosphopantothenate + L-Cysteine <=> CMP + Diphosphate + (R)-4'-Phosphopantothenoyl-L-cysteine (R04231, EC 6.3.2.5). Catalysed by phosphopantothenoylcysteine decarboxylase / phosphopantothenate---cysteine ligase: coaBC (E4T21_02810).
3. (R)-4'-Phosphopantothenoyl-L-cysteine => Pantetheine 4'-phosphate. (R)-4'-Phosphopantothenoyl-L-cysteine <=> Pantetheine 4'-phosphate + CO2 (R03269, EC 4.1.1.36). Catalysed by phosphopantothenoylcysteine decarboxylase / phosphopantothenate---cysteine ligase: coaBC.
4. Pantetheine 4'-phosphate => Dephospho-CoA. ATP + Pantetheine 4'-phosphate <=> Diphosphate + Dephospho-CoA (R03035, EC 2.7.7.3). Catalysed by pantetheine-phosphate adenylyltransferase: coaD (E4T21_01635).
5. Dephospho-CoA => CoA. ATP + Dephospho-CoA <=> ADP + CoA (R00130, EC 2.7.1.24). Catalysed by dephospho-CoA kinase: E4T21_10925.

Reaction sequence 7:
1. Pimeloyl-[acyl-carrier protein] => 8-Amino-7-oxononanoate. Pimeloyl-[acyl-carrier protein] + L-Alanine <=> 8-Amino-7-oxononanoate + Acyl-carrier protein + CO2 (R10124, EC 2.3.1.47). Catalysed by 8-amino-7-oxononanoate synthase: bioF (E4T21_07850).
2. New starting compound: Pimeloyl-CoA => 8-Amino-7-oxononanoate. Pimeloyl-CoA + L-Alanine <=> 8-Amino-7-oxononanoate + CoA + CO2 (R03210, EC 2.3.1.47). Catalysed by 8-amino-7-oxononanoate synthase: bioF.
3. 8-Amino-7-oxononanoate => 7,8-Diaminononanoate. S-Adenosyl-L-methionine + 8-Amino-7-oxononanoate <=> S-Adenosyl-4-methylthio-2-oxobutanoate + 7,8-Diaminononanoate (R03231, EC 2.6.1.62). Catalysed by adenosylmethionine---8-amino-7-oxononanoate aminotransferase: bioA (E4T21_06970).
4. 7,8-Diaminononanoate => Dethiobiotin. ATP + 7,8-Diaminononanoate + CO2 <=> ADP + Orthophosphate + Dethiobiotin (R03182, EC 6.3.3.3). Catalysed by dethiobiotin synthetase: bioD (E4T21_07835).
5. Dethiobiotin => Biotin. Dethiobiotin + Sulfur donor + 2 S-Adenosyl-L-methionine + 2 e- + 2 H+ <=> Biotin + 2 L-Methionine + 2 5'-Deoxyadenosine (R01078, EC 2.8.1.6). Catalysed by biotin synthase: bioB (E4T21_07855).

Reaction sequence 8:
1. GTP => (8S)-3',8-Cyclo-7,8-dihydroguanosine 5'-triphosphate. GTP + S-Adenosyl-L-methionine + Reduced acceptor <=> (8S)-3',8-Cyclo-7,8-dihydroguanosine 5'-triphosphate + 5'-Deoxyadenosine + L-Methionine + Acceptor (R09394, EC 4.1.99.22). Catalysed by GTP 3',8-cyclase: moaA (E4T21_11355).
2. (8S)-3',8-Cyclo-7,8-dihydroguanosine 5'-triphosphate => Precursor Z. (8S)-3',8-Cyclo-7,8-dihydroguanosine 5'-triphosphate + H2O <=> Precursor Z + Diphosphate (R11372, EC 4.6.1.17). Catalysed by cyclic pyranopterin monophosphate synthase: moaC (E4T21_11365).
3. Precursor Z => Molybdopterin. Precursor Z + 2 Thiocarboxy-[sulfur-carrier protein] <=> Molybdopterin + 2 Sulfur-carrier protein (R09395, EC 2.8.1.12). Catalysed by molybdopterin synthase catalytic subunit: moaE (E4T21_11360).
4. Molybdopterin => Adenylated molybdopterin. ATP + Molybdopterin <=> Diphosphate + Adenylated molybdopterin (R09726, EC 2.7.7.75). Catalysed by molybdopterin adenylyltransferase: moaB (E4T21_08420), moaB (E4T21_09370).
5. Adenylated molybdopterin => Molybdoenzyme molybdenum cofactor. Adenylated molybdopterin + Molybdate <=> Molybdoenzyme molybdenum cofactor + AMP + H2O (R09735, EC 2.10.1.1). Catalysed by molybdopterin molybdotransferase: E4T21_09365, E4T21_11370.

Reaction sequence 9:
1. IMP => N6-(1,2-Dicarboxyethyl)-AMP. GTP + IMP + L-Aspartate <=> GDP + Orthophosphate + N6-(1,2-Dicarboxyethyl)-AMP (R01135, EC 6.3.4.4). Catalysed by adenylosuccinate synthase: E4T21_04905.
2. N6-(1,2-Dicarboxyethyl)-AMP => AMP. N6-(1,2-Dicarboxyethyl)-AMP <=> Fumarate + AMP (R01083, EC 4.3.2.2). Catalysed by adenylosuccinate lyase: purB (E4T21_05815).
3. AMP => ADP. ATP + AMP <=> 2 ADP (R00127, EC 2.7.4.3). Catalysed by adenylate kinase: adk (E4T21_16090).
4. ADP => ATP. ATP + NDP <=> ADP + Nucleoside triphosphate (R00331, EC 2.7.4.6). Catalysed by nucleoside-diphosphate kinase: ndk.

Reaction sequence 10:
1. Tetrahydrofolate => 5,10-Methylenetetrahydrofolate. 5,10-Methylenetetrahydrofolate + Glycine + H2O <=> Tetrahydrofolate + L-Serine (R00945, EC 2.1.2.1). Catalysed by glycine hydroxymethyltransferase: E4T21_03820, E4T21_04210.
2. 5,10-Methylenetetrahydrofolate <=> 5,10-Methenyltetrahydrofolate. 5,10-Methylenetetrahydrofolate + NADP+ <=> 5,10-Methenyltetrahydrofolate + NADPH (R01220, EC 1.5.1.5). Catalysed by methylenetetrahydrofolate dehydrogenase (NADP+) / methenyltetrahydrofolate cyclohydrolase: folD (E4T21_08790).
3. 5,10-Methenyltetrahydrofolate <=> 10-Formyltetrahydrofolate. 5,10-Methenyltetrahydrofolate + H2O <=> 10-Formyltetrahydrofolate + H+ (R01655, EC 3.5.4.9). Catalysed by methylenetetrahydrofolate dehydrogenase (NADP+) / methenyltetrahydrofolate cyclohydrolase: folD.
4. 10-Formyltetrahydrofolate => Tetrahydrofolate. Tetrahydrofolate + Formate + ATP <=> ADP + Orthophosphate + 10-Formyltetrahydrofolate (R00943, EC 6.3.4.3). Catalysed by formate--tetrahydrofolate ligase: E4T21_00855.

Reaction sequence 11:
1. Octanoyl-[acp] => [Lipoyl-carrier protein E2]-N6-octanoyl-L-lysine. Octanoyl-[acp] + Lipoyl-carrier protein E2 <=> [Lipoyl-carrier protein E2]-N6-octanoyl-L-lysine + Acyl-carrier protein (R12427, EC 2.3.1.181). Catalysed by lipoyl(octanoyl) transferase: lipB (E4T21_08030).
2. [Lipoyl-carrier protein E2]-N6-octanoyl-L-lysine => Enzyme N6-(dihydrolipoyl)lysine. [Lipoyl-carrier protein E2]-N6-octanoyl-L-lysine + [Fe-S] cluster scaffold protein carrying a [4Fe-4S]2+ cluster + 2 S-Adenosyl-L-methionine + 2 Reduced [2Fe-2S] ferredoxin + 8 H+ <=> Enzyme N6-(dihydrolipoyl)lysine + [Fe-S] cluster scaffold protein + 2 Hydrogen sulfide + 4 Fe2+ + 2 L-Methionine + 2 5'-Deoxyadenosine + 2 Oxidized [2Fe-2S] ferredoxin (R12423, EC 2.8.1.8). Catalysed by lipoyl synthase: lipA (E4T21_08035).
3. From the substrate of step 1: Octanoyl-[acp] => [Glycine cleavage system H]-N6-octanoyl-L-lysine. Octanoyl-[acp] + Glycine cleavage system H <=> [Glycine cleavage system H]-N6-octanoyl-L-lysine + Acyl-carrier protein (R12428, EC 2.3.1.181). Catalysed by lipoyl(octanoyl) transferase: lipB.
4. [Glycine cleavage system H]-N6-octanoyl-L-lysine => Dihydrolipoylprotein. [Glycine cleavage system H]-N6-octanoyl-L-lysine + [Fe-S] cluster scaffold protein carrying a [4Fe-4S]2+ cluster + 2 S-Adenosyl-L-methionine + 2 Reduced [2Fe-2S] ferredoxin + 8 H+ <=> Dihydrolipoylprotein + [Fe-S] cluster scaffold protein + 2 Hydrogen sulfide + 4 Fe2+ + 2 L-Methionine + 2 5'-Deoxyadenosine + 2 Oxidized [2Fe-2S] ferredoxin (R12424, EC 2.8.1.8). Catalysed by lipoyl synthase: lipA.

Reaction sequence 12:
1. L-Glutamate => gamma-L-Glutamyl-L-cysteine. ATP + L-Glutamate + L-Cysteine <=> ADP + Orthophosphate + gamma-L-Glutamyl-L-cysteine (R00894, EC 6.3.2.2). Catalysed by glutamate---cysteine ligase: E4T21_04345.
2. gamma-L-Glutamyl-L-cysteine => Glutathione. ATP + gamma-L-Glutamyl-L-cysteine + Glycine <=> ADP + Orthophosphate + Glutathione (R00497, EC 6.3.2.3). Catalysed by glutathione synthase: gshB (E4T21_00060).

Reaction sequence 13 (genes listed for only part of it):
1. Uroporphyrinogen III => Precorrin 2. Reaction R03194 (cobA), as in step 1 of reaction sequence 1.
2. Precorrin 2 => Sirohydrochlorin. Precorrin 2 + NAD+ <=> Sirohydrochlorin + NADH + H+ (R03947, EC 1.3.1.76). Catalysed by uroporphyrin-III C-methyltransferase / precorrin-2 dehydrogenase / sirohydrochlorin ferrochelatase: cobA.
3. Sirohydrochlorin => Cobalt-sirohydrochlorin. Reaction R05807. No gene is listed for this step.
4. Cobalt-sirohydrochlorin => Cobalt-factor III. Cobalt-sirohydrochlorin + S-Adenosyl-L-methionine <=> Cobalt-factor III + S-Adenosyl-L-homocysteine (R05808, EC 2.1.1.151). Catalysed by precorrin-2/cobalt-factor-2 C20-methyltransferase: cobI.
5. Cobalt-factor III => Cobalt-precorrin 4. S-Adenosyl-L-methionine + Cobalt-factor III + Reduced acceptor <=> S-Adenosyl-L-homocysteine + Cobalt-precorrin 4 + Acceptor (R11580, EC 2.1.1.272). Catalysed by precorrin-3B C17-methyltransferase / cobalt-factor III methyltransferase: cobJ.
6. Cobalt-precorrin 4 => Cobalt-precorrin 5A. Cobalt-precorrin 4 + S-Adenosyl-L-methionine <=> Cobalt-precorrin 5A + S-Adenosyl-L-homocysteine (R05810, EC 2.1.1.271). Catalysed by precorrin-4/cobalt-precorrin-4 C11-methyltransferase: cobM.
7. Cobalt-precorrin 5A => Cobalt-precorrin 5B. Cobalt-precorrin 5A + H2O <=> Cobalt-precorrin 5B + Acetaldehyde (R07772, EC 3.7.1.12). Catalysed by cobalt-precorrin 5A hydrolase: E4T21_07725.
8. Cobalt-precorrin 5B => Cobalt-precorrin 6. Reaction R07773. No gene is listed for this step.
9. Cobalt-precorrin 6 => Cobalt-dihydro-precorrin 6. Cobalt-precorrin 6 + NADH + H+ <=> Cobalt-dihydro-precorrin 6 + NAD+ (R05812, EC 1.3.1.106). Catalysed by precorrin-6A/cobalt-precorrin-6A reductase: E4T21_07715.
10. Cobalt-dihydro-precorrin 6 => Cobalt-precorrin 7. Cobalt-dihydro-precorrin 6 + S-Adenosyl-L-methionine <=> Cobalt-precorrin 7 + S-Adenosyl-L-homocysteine + CO2 (R07774, EC 2.1.1.196). Catalysed by precorrin-6B C5,15-methyltransferase / cobalt-precorrin-6B C5,C15-methyltransferase: cbiE.
11. Cobalt-precorrin 7 => Cobalt-precorrin 8. Cobalt-precorrin 7 + S-Adenosyl-L-methionine <=> Cobalt-precorrin 8 + S-Adenosyl-L-homocysteine (R07775, EC 2.1.1.289). Catalysed by precorrin-6B C5,15-methyltransferase / cobalt-precorrin-6B C5,C15-methyltransferase: cbiE.
12. Cobalt-precorrin 8 <=> Cobyrinate (R05814, EC 5.4.99.60). Catalysed by precorrin-8X/cobalt-precorrin-8 methylmutase: E4T21_07700.
13. Cobyrinate => Cob(II)yrinate a,c diamide. Cobyrinate + 2 L-Glutamine + 2 ATP + 2 H2O <=> Cob(II)yrinate a,c diamide + 2 L-Glutamate + 2 ADP + 2 Orthophosphate (R05815, EC 6.3.5.11). Catalysed by cobyrinic acid a,c-diamide synthase: E4T21_07680.

Reaction sequence 14 (genes listed for only part of it):
1. L-Glutamate => L-Glutamyl-tRNA(Glu). tRNA(Glu) + L-Glutamate + ATP <=> L-Glutamyl-tRNA(Glu) + Diphosphate + AMP (R05578, EC 6.1.1.17). Catalysed by glutamyl-tRNA synthetase: E4T21_05550.
2. L-Glutamyl-tRNA(Glu) => (S)-4-Amino-5-oxopentanoate. L-Glutamyl-tRNA(Glu) + NADPH + H+ <=> (S)-4-Amino-5-oxopentanoate + tRNA(Glu) + NADP+ (R04109, EC 1.2.1.70). Catalysed by glutamyl-tRNA reductase: E4T21_11775.
3. (S)-4-Amino-5-oxopentanoate => 5-Aminolevulinate. 5-Aminolevulinate <=> (S)-4-Amino-5-oxopentanoate (R02272, EC 5.4.3.8). Catalysed by glutamate-1-semialdehyde 2,1-aminomutase: hemL (E4T21_20470).
4. 5-Aminolevulinate => Porphobilinogen. 2 5-Aminolevulinate <=> Porphobilinogen + 2 H2O (R00036, EC 4.2.1.24). Catalysed by porphobilinogen synthase: hemB (E4T21_03095), hemB (E4T21_19280).
5. Porphobilinogen => Hydroxymethylbilane. 4 Porphobilinogen + H2O <=> Hydroxymethylbilane + 4 Ammonia (R00084, EC 2.5.1.61). Catalysed by hydroxymethylbilane synthase: hemC (E4T21_19540).
6. Hydroxymethylbilane => Uroporphyrinogen III. Reaction R03165. No gene is listed for this step.
7. Uroporphyrinogen III => Coproporphyrinogen III. Uroporphyrinogen III <=> Coproporphyrinogen III + 4 CO2 (R03197, EC 4.1.1.37). Catalysed by uroporphyrinogen decarboxylase: hemE (E4T21_00225).
8. Coproporphyrinogen III => Protoporphyrinogen IX. Coproporphyrinogen III + Oxygen <=> Protoporphyrinogen IX + 2 CO2 + 2 H2O (R03220, EC 1.3.3.3). Catalysed by coproporphyrinogen III oxidase: hemF (E4T21_17890). Alternatively: Coproporphyrinogen III + 2 S-Adenosyl-L-methionine <=> Protoporphyrinogen IX + 2 CO2 + 2 L-Methionine + 2 5'-Deoxyadenosine (R06895, EC 1.3.98.3). Catalysed by oxygen-independent coproporphyrinogen III oxidase: hemN (E4T21_20170).
9. Protoporphyrinogen IX => Protoporphyrin. Protoporphyrinogen IX + 3 Acceptor <=> Protoporphyrin + 3 Reduced acceptor (R12605, EC 1.3.99.-). Catalysed by protoporphyrinogen IX oxidase: hemJ (E4T21_20480).
10. Protoporphyrin => Heme. Protoporphyrin + Fe2+ <=> Heme + 2 H+ (R00310, EC 4.98.1.1). Catalysed by protoporphyrin/coproporphyrin ferrochelatase: E4T21_03485.

Name of this pathway: Biosynthesis of cofactors - Halomonas binhaiensis
KEGG pathway hbh01240
Class: Pathway map
